28132.5 (emmamglass/PATHGENN): genome-scale metabolic model of Prevotella melaninogenica
File 28132.5.sbml in the GitHub repository emmamglass/PATHGENN.

The model has 840 reactions, 918 metabolites and 605 genes. Metabolites by compartment: cytosol 881, extracellular 37.
The model file names no subsystems; reactions are grouped by the subsystem or pathway that their identifiers have in BiGG, VMH, KEGG or MetaCyc, so a group may be only a fragment of its pathway.

Subsystems (reactions, genes):
- Reactions with no subsystem: 78, 83
- Purine metabolism: 68, 68
- Pyrimidine metabolism: 56, 53
- Fatty acid biosynthesis: 41, 12
- Exchange and demand reactions: 41, 0
- Transport: 32, 0
- Glycolysis / Gluconeogenesis: 22, 29
- Cysteine and methionine metabolism: 21, 26
- Glycine, serine and threonine metabolism: 19, 22
- Ubiquinone and other terpenoid-quinone biosynthesis: 19, 15
- One carbon pool by folate: 17, 11
- Galactose metabolism: 16, 18
- Phenylalanine, tyrosine and tryptophan biosynthesis: 16, 14
- Nicotinate and nicotinamide metabolism: 15, 19
- Folate biosynthesis: 14, 13
- Lipopolysaccharide biosynthesis: 13, 15
- Glycerophospholipid metabolism: 13, 11
- Amino sugar and nucleotide sugar metabolism: 12, 23
- Pentose phosphate pathway: 12, 14
- Porphyrin and chlorophyll metabolism: 12, 15
- Arginine and proline metabolism: 11, 12
- Terpenoid backbone biosynthesis: 11, 9
- Riboflavin metabolism: 10, 12
- Pantothenate and CoA biosynthesis: 10, 9
- Alanine, aspartate and glutamate metabolism: 10, 16
- Fructose and mannose metabolism: 10, 16
- Pyruvate metabolism: 9, 11
- Drug metabolism - other enzymes: 9, 10
- Lysine biosynthesis: 9, 12
- Starch and sucrose metabolism: 9, 13
- Valine, leucine and isoleucine degradation: 9, 5
- Thiamine metabolism: 8, 12
- Streptomycin biosynthesis: 7, 10
- Histidine metabolism: 7, 6
- Phenylalanine metabolism: 7, 10
- Chlorocyclohexane and chlorobenzene degradation: 6, 2
- Peptidoglycan biosynthesis: 6, 9
- Vitamin B6 metabolism: 6, 4
- Methane metabolism: 5, 5
- Selenocompound metabolism: 5, 17
- Glycerolipid metabolism: 5, 7
- Citrate cycle (TCA cycle): 5, 11
- Propanoate metabolism: 5, 5
- Inositol phosphate metabolism: 5, 6
- Fatty Acid Degradation: 5, 3
- Toluene degradation: 5, 2
- Sphingolipid metabolism: 4, 16
- Nitrogen metabolism: 4, 9
- Glyoxylate and dicarboxylate metabolism: 4, 10
- Styrene degradation: 3, 3
- Monoterpenoid biosynthesis: 3, 1
- Glutathione metabolism: 3, 8
- beta-Alanine metabolism: 3, 3
- Biotin metabolism: 3, 2
- D-Glutamine and D-glutamate metabolism: 3, 3
- Drug metabolism - cytochrome P450: 3, 1
- Butanoate metabolism: 3, 3
- fatty acid beta-oxidation II (peroxisome): 3, 2
- Carbon fixation in photosynthetic organisms: 3, 3
- Pentose and glucuronate interconversions: 3, 2
- Nitrotoluene degradation: 3, 1
- Xylene degradation: 2, 1
- Benzoate degradation: 2, 1
- Sulfur metabolism: 2, 2
- Butirosin and neomycin biosynthesis: 2, 3
- Arachidonic acid metabolism: 2, 4
- Chloroalkane and chloroalkene degradation: 2, 2
- Naphthalene degradation: 2, 1
- Tyrosine metabolism: 2, 2
- N-Glycan biosynthesis: 2, 3
- Taurine and hypotaurine metabolism: 2, 2
- Cyanoamino acid metabolism: 2, 1
- Phenylpropanoid biosynthesis: 2, 2
- D-Alanine metabolism: 2, 3
- Fluorobenzoate degradation: 2, 1
- Clavulanic acid biosynthesis: 1, 1
- lactose degradation II: 1, 7
- C5-Branched dibasic acid metabolism: 1, 2
- Limonene and pinene degradation: 1, 1
- enterobacterial common antigen biosynthesis: 1, 3
- Rapoport-Luebering glycolytic shunt: 1, 1
- Glycosphingolipid biosynthesis - ganglio series: 1, 9
- beta-alanine biosynthesis II: 1, 2
- Metabolism of xenobiotics by cytochrome P450: 1, 1
- Retinol metabolism: 1, 1
- pyruvate fermentation to acetate and lactate I: 1, 1
- superpathway of cytosolic glycolysis (plants), pyruvate dehydrogenase and TCA cycle: 1, 1
- Biosynthesis of ansamycins: 1, 2
- dTDP-3-acetamido-alpha-D-fucose biosynthesis: 1, 1
- Biosynthesis of unsaturated fatty acids: 1, 2
- Phosphonate and phosphinate metabolism: 1, 1
- Biosynthesis of vancomycin group antibiotics: 1, 1
- molybdenum cofactor biosynthesis: 1, 2
- cyanate degradation: 1, 1
- superpathway of (Kdo)2-lipid A biosynthesis: 1, 1
- Ascorbate and aldarate metabolism: 1, 1
- Caprolactam degradation: 1, 1
- Lipoic acid metabolism: 1, 1
- Synthesis and degradation of ketone bodies: 1, 1
- Tryptophan metabolism: 1, 1
- Aminobenzoate degradation: 1, 1
- superpathway of seleno-compound metabolism: 1, 2
- Valine, leucine and isoleucine biosynthesis: 1, 1
- Kdo transfer to lipid IVA III (Chlamydia): 1, 1
- superpathway of fatty acid biosynthesis II (plant): 1, 0
- C4 photosynthetic carbon assimilation cycle, NAD-ME type: 1, 0
- superpathway of phospholipid biosynthesis I (bacteria): 1, 0
- iron reduction and absorption: 1, 0

Biomass reaction Biomass Reaction: 0.4 Protein biosynthesis + 0.15 RNA transcription + 0.05 DNA replication + 0.05 Lipid + 0.2 Cofactor Pool + 20 H2O + 20 ATP => Biomass + 20 ADP + 20 Phosphate